One subsystem of Path2Models BMID000000142140, a genome-scale metabolic model of Dactylococcopsis salina PCC 8305: 5 reactions and 5 genes.
The model assigns no subsystems; reactions are grouped by the KEGG pathway of their KEGG reaction, so a group may be only a fragment of its pathway. Arrows are two-way because the pipeline did not curate directions.

- CO(2) + homogentisate <=> 3-(4-hydroxyphenyl)pyruvate + dioxygen in the intracellular. 4-Hydroxyphenylpyruvate:oxygen oxidoreductase (hydroxylating,decarboxylating) (EC 1.13.11.27), encoded by Dacsa_2737. KEGG R02521.
- 2-oxoglutarate + L-tyrosine zwitterion <=> 3-(4-hydroxyphenyl)pyruvate + L-glutamate in the intracellular. L-tyrosine:2-oxoglutarate aminotransferase (EC 2.6.1.1, 2.6.1.5, 2.6.1.57, 2.6.1.9), encoded by Dacsa_1437 or Dacsa_0480. KEGG R00734.
- H(+) + H2O + dioxygen + L-tyrosine zwitterion <=> H(+) + NH4(+) + 3-(4-hydroxyphenyl)pyruvate + hydrogen peroxide in the intracellular. L-Tyrosine:oxygen oxidoreductase (deaminating) (EC 1.4.3.2), encoded by Dacsa_0480 or Dacsa_1437. KEGG R00729.
- pyruvate + L-tyrosine zwitterion <=> 3-(4-hydroxyphenyl)pyruvate + L-alanine zwitterion in the intracellular. L-tyrosine:pyruvate aminotransferase (EC 2.6.1.58), encoded by Dacsa_0480 or Dacsa_1437. KEGG R09254.
- 3,4-dihydroxyphenylethyleneglycol + NAD(+) <=> H(+) + NADH(2-) + 3,4-dihydroxymandelaldehyde in the intracellular. 3,4-dihydroxyphenylethyleneglycol:NAD+ oxidoreductase (EC 1.1.1.1), encoded by Dacsa_1752 or Dacsa_2889. KEGG R04880.

Subsystem: Tyrosine metabolism